Pathway: Nicotinate and nicotinamide metabolism - Streptomyces sp. JH002
KEGG pathway strj00760
Organism: Streptomyces sp. JH002 (Prokaryotes > Bacteria > Actinomycetota > Streptomyces)
Genes are placed on KEGG's reference pathway by orthology. The organism may not use every step.
Class: Metabolism > Metabolism of cofactors and vitamins

NAD biosynthesis, aspartate => quinolinate => NAD (module M00115, complete in this genome):
1) L-Aspartate => Iminoaspartate. L-Aspartate + Oxygen <=> Iminoaspartate + Hydrogen peroxide (R00481, EC 1.4.3.16). Catalysed by L-aspartate oxidase: H7827_16870.
2) Iminoaspartate => Quinolinate. Quinolinate + 2 H2O + Orthophosphate <=> Iminoaspartate + Glycerone phosphate (R04292, EC 2.5.1.72). Catalysed by quinolinate synthase: nadA (H7827_23220).
3) Quinolinate => Nicotinate D-ribonucleotide. Nicotinate D-ribonucleotide + Diphosphate + CO2 <=> Quinolinate + 5-Phospho-alpha-D-ribose 1-diphosphate (R03348, EC 2.4.2.19). Catalysed by nicotinate-nucleotide pyrophosphorylase (carboxylating): nadC (H7827_16875).
4) Nicotinate D-ribonucleotide <=> Deamino-NAD+. ATP + Nicotinate D-ribonucleotide <=> Diphosphate + Deamino-NAD+ (R03005, EC 2.7.7.18). Catalysed by nicotinate-nucleotide adenylyltransferase: nadD (H7827_20945).
5) Deamino-NAD+ => NAD+. ATP + Deamino-NAD+ + L-Glutamine + H2O <=> AMP + Diphosphate + NAD+ + L-Glutamate (R00257, EC 6.3.5.1). Catalysed by NAD+ synthase (glutamine-hydrolysing): H7827_12650.

Further reactions:
Maleic acid <=> Fumarate (R01087, EC 5.2.1.1). Catalysed by maleate isomerase: H7827_08235.
Succinate semialdehyde => Succinate. Succinate semialdehyde + NAD+ + H2O <=> Succinate + NADH + H+ (R00713, EC 1.2.1.16). Catalysed by succinate-semialdehyde dehydrogenase / glutarate-semialdehyde dehydrogenase: H7827_11340.
Succinate semialdehyde => Succinate. Succinate semialdehyde + NADP+ + H2O <=> Succinate + NADPH + H+ (R00714, EC 1.2.1.16, 1.2.1.79). Catalysed by succinate-semialdehyde dehydrogenase / glutarate-semialdehyde dehydrogenase: H7827_11340.
Nicotinate D-ribonucleotide <=> Nicotinate. Nicotinate D-ribonucleotide + Diphosphate + ADP + Orthophosphate <=> Nicotinate + 5-Phospho-alpha-D-ribose 1-diphosphate + ATP + H2O + H+ (R01724, EC 6.3.4.21). Catalysed by nicotinate phosphoribosyltransferase: H7827_00170, H7827_08450.
Nicotinate D-ribonucleotide => Nicotinate D-ribonucleoside. Nicotinate D-ribonucleotide + H2O <=> Nicotinate D-ribonucleoside + Orthophosphate (R03346, EC 3.1.3.5). Catalysed by 5'-nucleotidase: H7827_12470; 5'-nucleotidase: H7827_08350.
Nicotinate D-ribonucleoside <=> Nicotinate. Nicotinate D-ribonucleoside + Orthophosphate <=> Nicotinate + alpha-D-Ribose 1-phosphate + H+ (R02295, EC 2.4.2.1). Catalysed by purine-nucleoside phosphorylase: H7827_10360.
Deamino-NAD+ => Nicotinate D-ribonucleotide. Deamino-NAD+ + H2O <=> AMP + Nicotinate D-ribonucleotide (R03004, EC 3.6.1.22). Catalysed by NAD+ diphosphatase: nudC (H7827_09085).
Nicotinamide => Nicotinate. Nicotinamide + H2O <=> Nicotinate + Ammonia (R01268, EC 3.5.1.19). Catalysed by nicotinamidase/pyrazinamidase: H7827_08455.
NAD+ => Nicotinamide D-ribonucleotide. NAD+ + H2O <=> AMP + Nicotinamide D-ribonucleotide (R00103, EC 3.6.1.22). Catalysed by NAD+ diphosphatase: nudC.
Nicotinamide D-ribonucleotide <=> NAD+. ATP + Nicotinamide D-ribonucleotide <=> Diphosphate + NAD+ (R00137, EC 2.7.7.18). Catalysed by nicotinate-nucleotide adenylyltransferase: nadD.
NAD+ => NADP+. ATP + NAD+ <=> ADP + NADP+ (R00104, EC 2.7.1.23). Catalysed by NAD+ kinase: H7827_24840.
Nicotinamide D-ribonucleotide => Nicotinate D-ribonucleotide. Nicotinamide D-ribonucleotide + H2O <=> Nicotinate D-ribonucleotide + Ammonia (R02322, EC 3.5.1.42). Catalysed by nicotinamide-nucleotide amidase: H7827_05415.
Nicotinamide D-ribonucleotide => Nicotinamide-beta-riboside. Nicotinamide D-ribonucleotide + H2O <=> Nicotinamide-beta-riboside + Orthophosphate (R02323, EC 3.1.3.5). Catalysed by 5'-nucleotidase: H7827_12470; 5'-nucleotidase: H7827_08350.
Nicotinamide-beta-riboside <=> Nicotinamide. Nicotinamide-beta-riboside + Orthophosphate <=> Nicotinamide + alpha-D-Ribose 1-phosphate (R02294, EC 2.4.2.1). Catalysed by purine-nucleoside phosphorylase: H7827_10360.

Modules complete in this genome:
NAD biosynthesis, aspartate => quinolinate => NAD (M00115)
